GSMM_BcAH187_C3 (1) (jplfaria/play): Cell Envelope Biosynthesis
Organism: an organism or community that the file does not name
70 reactions and 43 genes.
The model file names no subsystems; reactions are grouped by the subsystem or pathway that their identifiers have in BiGG, VMH, KEGG or MetaCyc, so a group may be only a fragment of its pathway.

reaction | equation | compartment | EC | gene rule | PMID
3-hydroxyacyl-[acyl-carrier-protein] dehydratase (n-C14:0) | (R)-3-Hydroxytetradecanoyl-[acyl-carrier protein] => H2O + Trans-Tetradec-2-enoyl-[acyl-carrier protein] | cytosol | 4.2.1.59 | - | -
Enoyl-[acyl-carrier-protein] reductase (NADPH) (n-C14:0) | H+ + NADPH + Trans-Tetradec-2-enoyl-[acyl-carrier protein] => Myristoyl-ACP (n-C14:0ACP) + NADP+ | cytosol | 2.3.1.86 | - | -
D-alanine-D-alanine ligase (reversible) | 2 D-Alanine + ATP <=> ADP + D-Alanyl-D-alanine + H+ + Phosphate | cytosol | 6.3.2.4 | G_WP_000161445_1 or G_WP_001219730_1 | -
UDP-N-acetylmuramoyl-L-alanyl-D-glutamyl-meso-2,6-diaminopimeloyl-D-alanyl-D-alanine synthetase | D-Alanyl-D-alanine + ATP + UDP-N-acetylmuramoyl-L-alanyl-D-gamma-glutamyl-meso-2,6-diaminopimelate => ADP + H+ + Phosphate + UDP-N-acetylmuramoyl-L-alanyl-D-glutamyl-meso-2,6-diaminopimeloyl-D-alanyl-D-alanine | cytosol | 6.3.2.10 | G_WP_000610682_1 | -
Phospho-N-acetylmuramoyl-pentapeptide-transferase (meso-2,6-diaminopimelate) | Undecaprenyl phosphate + UDP-N-acetylmuramoyl-L-alanyl-D-glutamyl-meso-2,6-diaminopimeloyl-D-alanyl-D-alanine => Undecaprenyl-diphospho-N-acetylmuramoyl-L-alanyl-D-glutamyl-meso-2,6-diaminopimeloyl-D-alanyl-D-alanine + UMP | cytosol | 2.7.8.13 | G_WP_000893058_1 | -
UDP-N-acetylglucosamine-N-acetylmuramyl-(pentapeptide)pyrophosphoryl-undecaprenol N-acetylglucosamine transferase | UDP-N-acetyl-D-glucosamine + Undecaprenyl-diphospho-N-acetylmuramoyl-L-alanyl-D-glutamyl-meso-2,6-diaminopimeloyl-D-alanyl-D-alanine => H+ + Undecaprenyl-diphospho-N-acetylmuramoyl-(N-acetylglucosamine)-L-ala-D-glu-meso-2,6-diaminopimeloyl-D-ala-D-ala + UDP | cytosol | 2.4.1.227 | G_WP_000724749_1 or G_WP_001265415_1 | -
PBP substrate translocator | Undecaprenyl-diphospho-N-acetylmuramoyl-(N-acetylglucosamine)-L-ala-D-glu-meso-2,6-diaminopimeloyl-D-ala-D-ala [cytosol] <=> Undecaprenyl-diphospho-N-acetylmuramoyl-(N-acetylglucosamine)-L-ala-D-glu-meso-2,6-diaminopimeloyl-D-ala-D-ala [extracellular space] | several | - | - | -
Murein polymerizing transglycosylase 2 (three linked units) | Two linked disacharide pentapeptide murein units (uncrosslinked, middle of chain) + Undecaprenyl-diphospho-N-acetylmuramoyl-(N-acetylglucosamine)-L-ala-D-glu-meso-2,6-diaminopimeloyl-D-ala-D-ala => H+ + Three linked disacharide pentapeptide murein units (uncrosslinked, middle of chain) + Undecaprenyl diphosphate | extracellular space | - | G_WP_000769281_1 | -
Murein crosslinking transpeptidase 1A:(A2pm->D-ala) (periplasm) | Three linked disacharide pentapeptide murein units (uncrosslinked, middle of chain) => 2 D-Alanine + Three disacharide linked murein units (pentapeptide crosslinked tetrapeptide (A2pm->D-ala) tetrapeptide corsslinked tetrapeptide (A2pm->D-ala)) (middle of chain) | extracellular space | - | G_WP_000769281_1 | -
Murein D,D-carboxypeptidase (murein5px4px4p) (periplasm) | H2O + Three disacharide linked murein units (pentapeptide crosslinked tetrapeptide (A2pm->D-ala) tetrapeptide corsslinked tetrapeptide (A2pm->D-ala)) (middle of chain) => D-Alanine + Three disacharide linked murein units (tetrapeptide crosslinked tetrapeptide (A2pm->D-ala) & tetrapeptide corsslinked tetrapeptide (A2pm->D-ala)) (middle of chain) | extracellular space | 3.4.16.4 | G_WP_000831994_1 | -
Undecaprenyl-diphosphatase (periplasm) | H2O + Undecaprenyl diphosphate => H+ + Phosphate + Undecaprenyl phosphate | extracellular space | - | G_WP_001104267_1 | -
Murein polymerizing transglycosylase | 2 Undecaprenyl-diphospho-N-acetylmuramoyl-(N-acetylglucosamine)-L-ala-D-glu-meso-2,6-diaminopimeloyl-D-ala-D-ala => 2 H+ + Two linked disacharide pentapeptide murein units (uncrosslinked, middle of chain) + 2 Undecaprenyl diphosphate | extracellular space | - | G_WP_000769281_1 | -
Murein crosslinking transpeptidase 1A:(A2pm->D-ala) (periplasm) | Two linked disacharide pentapeptide murein units (uncrosslinked, middle of chain) => D-Alanine + Two disacharide linked murein units, pentapeptide crosslinked tetrapeptide (A2pm->D-ala) (middle of chain) | extracellular space | - | G_WP_000769281_1 | -
Murein D,D-carboxypeptidase (murein5px4p) (periplasm) | H2O + Two disacharide linked murein units, pentapeptide crosslinked tetrapeptide (A2pm->D-ala) (middle of chain) => D-Alanine + Two disacharide linked murein units, tetrapeptide corsslinked tetrapeptide (A2pm->D-ala) (middle of chain) | extracellular space | 3.4.16.4 | G_WP_000831994_1 | -
Murein crosslinking transpeptidase 1B:(A2pm->A2pm) (periplasm) | Two linked disacharide pentapeptide murein units (uncrosslinked, middle of chain) => D-Alanyl-D-alanine + Two disacharide linked murein units, pentapeptide corsslinked tripeptide (A2pm->A2pm) (middle of chain) | extracellular space | - | G_WP_000769281_1 | -
Murein D,D-carboxypeptidase (murein5p5p) (periplasm) | H2O + Two linked disacharide pentapeptide murein units (uncrosslinked, middle of chain) => D-Alanine + Two linked disacharide pentapeptide and tetrapeptide murein units (uncrosslinked, middle of chain) | extracellular space | 3.4.16.4 | G_WP_000831994_1 | -
Murein D,D-carboxypeptidase (murein5p4p) (periplasm) | H2O + Two linked disacharide pentapeptide and tetrapeptide murein units (uncrosslinked, middle of chain) => D-Alanine + Two linked disacharide tetrapeptide murein units (uncrosslinked, middle of chain) | extracellular space | 3.4.16.4 | G_WP_000831994_1 | -
Fatty-acyl-ACP hydrolase | H2O + Cis-tetradec-7-enoyl-[acyl-carrier protein] (n-C14:1) => Acyl carrier protein + H+ + Tetradecenoate (n-C14:1) | cytosol | 3.1.2.14 | - | -
Acyl-[acyl-carrier-protein] synthetase (n-C14:0) | Acyl carrier protein + ATP + Tetradecanoate (n-C14:0) => AMP + Myristoyl-ACP (n-C14:0ACP) + Diphosphate | cytosol | 6.2.1.20 | G_WP_000786062_1 | -
Acyl-[acyl-carrier-protein] synthetase  (n-C16:0) | Acyl carrier protein + ATP + Hexadecanoate (n-C16:0) => AMP + Palmitoyl-ACP (n-C16:0ACP) + Diphosphate | cytosol | 6.2.1.20 | G_WP_000786062_1 | -
Acyl-[acyl-carrier-protein] synthetase  (n-C16:1) | Acyl carrier protein + ATP + Hexadecenoate (n-C16:1) => AMP + Cis-hexadec-9-enoyl-[acyl-carrier protein] (n-C16:1) + Diphosphate | cytosol | - | G_WP_000786062_1 | -
Acyl-[acyl-carrier-protein] synthetase  (n-C18:1) | Acyl carrier protein + ATP + Octadecenoate (n-C18:1) => AMP + Cis-octadec-11-enoyl-[acyl-carrier protein] (n-C18:1) + Diphosphate | cytosol | - | G_WP_000786062_1 | -
Acyl-[acyl-carrier-protein] synthetase  (n-C18:0) | Acyl carrier protein + ATP + Octadecanoate (n-C18:0) => AMP + Octadecanoyl-ACP (n-C18:0ACP) + Diphosphate | cytosol | 6.2.1.20 | G_WP_000786062_1 | -
Acyl-[acyl-carrier-protein] synthetase  (n-C10:0) | Acyl carrier protein + ATP + Decanoate (n-C10:0) => AMP + Decanoyl-ACP (n-C10:0ACP) + Diphosphate | cytosol | 6.2.1.20 | G_WP_000786062_1 | -
Acyl-[acyl-carrier-protein] synthetase  (n-C8:0) | Acyl carrier protein + ATP + Octanoate (n-C8:0) => AMP + Octanoyl-ACP (n-C8:0ACP) + Diphosphate | cytosol | 6.2.1. | G_WP_000786062_1 | -
Fatty-acyl-ACP hydrolase | H2O + Octanoyl-ACP (n-C8:0ACP) => Acyl carrier protein + H+ + Octanoate (n-C8:0) | cytosol | 3.1.2.21 | - | -
Fatty-acid-CoA ligase (decanoate transport via vectoral Co-A coupling) | ATP [cytosol] + CoA [cytosol] + Decanoate (n-C10:0) [periplasm] + H+ [periplasm] => AMP [cytosol] + Decanoyl-CoA (n-C10:0CoA) [cytosol] + H+ [cytosol] + Diphosphate [cytosol] | several | - | G_WP_000281994_1 or G_WP_000980169_1 | -
Fatty-acid-CoA thioesterase (decanoate) | Decanoyl-CoA (n-C10:0CoA) + H2O => CoA + Decanoate (n-C10:0) + H+ | cytosol | 3.1.2.2 | - | -
Fatty-acid-CoA ligase (dodecanoate transport via vectoral Co-A coupling) | ATP [cytosol] + CoA [cytosol] + Dodecanoate (n-C12:0) [periplasm] + H+ [periplasm] => AMP [cytosol] + Dodecanoyl-CoA (n-C12:0CoA) [cytosol] + H+ [cytosol] + Diphosphate [cytosol] | several | - | G_WP_000281994_1 or G_WP_000980169_1 | -
Fatty-acid-CoA ligase (tetradecanoate transport via vectoral Co-A coupling) | ATP [cytosol] + CoA [cytosol] + H+ [periplasm] + Tetradecanoate (n-C14:0) [periplasm] => AMP [cytosol] + H+ [cytosol] + Diphosphate [cytosol] + Tetradecanoyl-CoA (n-C14:0CoA) [cytosol] | several | - | G_WP_000281994_1 or G_WP_000980169_1 | -
Fatty-acid-CoA thioesterase (tetradecanoate) | H2O + Tetradecanoyl-CoA (n-C14:0CoA) => CoA + H+ + Tetradecanoate (n-C14:0) | cytosol | 3.1.2.2 | G_WP_000141167_1 | -
Fatty-acid-CoA ligase (tetradecenoate transport via vectoral Co-A coupling) | ATP [cytosol] + CoA [cytosol] + H+ [periplasm] + Tetradecenoate (n-C14:1) [periplasm] => AMP [cytosol] + H+ [cytosol] + Diphosphate [cytosol] + Tetradecenoyl-CoA (n-C14:1CoA) [cytosol] | several | - | G_WP_000281994_1 or G_WP_000980169_1 | -
Fatty-acid-CoA ligase (hexadecanoate transport via vectoral Co-A coupling) | ATP [cytosol] + CoA [cytosol] + H+ [periplasm] + Hexadecanoate (n-C16:0) [periplasm] => AMP [cytosol] + H+ [cytosol] + Palmitoyl-CoA (n-C16:0CoA) [cytosol] + Diphosphate [cytosol] | several | - | G_WP_000281994_1 or G_WP_000980169_1 | -
Fatty-acid-CoA thioesterase (hexadecanoate) | H2O + Palmitoyl-CoA (n-C16:0CoA) => CoA + H+ + Hexadecanoate (n-C16:0) | cytosol | 3.1.2.22 | G_WP_000141167_1 | -
Fatty-acid-CoA ligase (hexadecenoate transport via vectoral Co-A coupling) | ATP [cytosol] + CoA [cytosol] + H+ [periplasm] + Hexadecenoate (n-C16:1) [periplasm] => AMP [cytosol] + H+ [cytosol] + Hexadecenoyl-CoA (n-C16:1CoA) [cytosol] + Diphosphate [cytosol] | several | - | G_WP_000281994_1 or G_WP_000980169_1 | -
Fatty-acid-CoA thioesterase (hexadecenoate) | H2O + Hexadecenoyl-CoA (n-C16:1CoA) => CoA + H+ + Hexadecenoate (n-C16:1) | cytosol | - | G_WP_000141167_1 | -
Fatty-acid-CoA ligase (octadecanoate transport via vectoral Co-A coupling) | ATP [cytosol] + CoA [cytosol] + H+ [periplasm] + Octadecanoate (n-C18:0) [periplasm] => AMP [cytosol] + H+ [cytosol] + Diphosphate [cytosol] + Stearoyl-CoA (n-C18:0CoA) [cytosol] | several | - | G_WP_000281994_1 or G_WP_000980169_1 | -
Fatty-acid-CoA ligase (octadecenoate transport via vectoral Co-A coupling) | ATP [cytosol] + CoA [cytosol] + H+ [periplasm] + Octadecenoate (n-C18:1) [periplasm] => AMP [cytosol] + H+ [cytosol] + Octadecenoyl-CoA (n-C18:1CoA) [cytosol] + Diphosphate [cytosol] | several | - | G_WP_000281994_1 or G_WP_000980169_1 | -
Fatty-acid-CoA ligase (hexanoate transport via vectoral Co-A coupling) | ATP [cytosol] + CoA [cytosol] + H+ [periplasm] + Hexanoate (n-C6:0) [periplasm] => AMP [cytosol] + H+ [cytosol] + Hexanoyl-CoA (n-C6:0CoA) [cytosol] + Diphosphate [cytosol] | several | - | G_WP_000281994_1 or G_WP_000980169_1 | -
Fatty-acid-CoA ligase (octanoate transport via vectoral Co-A coupling) | ATP [cytosol] + CoA [cytosol] + H+ [periplasm] + Octanoate (n-C8:0) [periplasm] => AMP [cytosol] + H+ [cytosol] + Octanoyl-CoA (n-C8:0CoA) [cytosol] + Diphosphate [cytosol] | several | - | G_WP_000281994_1 or G_WP_000980169_1 | -
Fatty-acid-CoA thioesterase (octanoate) | H2O + Octanoyl-CoA (n-C8:0CoA) => CoA + H+ + Octanoate (n-C8:0) | cytosol | - | - | -
Glucosamine-1-phosphate N-acetyltransferase | Acetyl-CoA + D-Glucosamine 1-phosphate => N-Acetyl-D-glucosamine 1-phosphate + CoA + H+ | cytosol | 2.3.1.157 | G_WP_000071036_1 | -
UDP-N-acetylglucosamine diphosphorylase | N-Acetyl-D-glucosamine 1-phosphate + H+ + UTP => Diphosphate + UDP-N-acetyl-D-glucosamine | cytosol | 2.7.7.23 | G_WP_000071036_1 | -
UDP-N-acetylglucosamine 2-epimerase | UDP-N-acetyl-D-glucosamine <=> UDP-N-acetyl-D-mannosamine | cytosol | 5.1.3.14 | G_WP_000140134_1 or G_WP_000734425_1 | -
UDP-N-acetylglucosamine 1-carboxyvinyltransferase | Phosphoenolpyruvate + UDP-N-acetyl-D-glucosamine => Phosphate + UDP-N-acetyl-3-O-(1-carboxyvinyl)-D-glucosamine | cytosol | 2.5.1.7 | G_WP_000411260_1 or G_WP_000413260_1 | -
UDP-N-acetylenolpyruvoylglucosamine reductase | H+ + NADPH + UDP-N-acetyl-3-O-(1-carboxyvinyl)-D-glucosamine => NADP+ + UDP-N-acetylmuramate | cytosol | 1.3.1.98 | G_WP_000437043_1 or G_WP_001057094_1 | -
UDP-N-acetylmuramoyl-L-alanine synthetase | L-Alanine + ATP + UDP-N-acetylmuramate => ADP + H+ + Phosphate + UDP-N-acetylmuramoyl-L-alanine | cytosol | 6.3.2.8 | G_WP_000219470_1 | -
UDP-N-acetylmuramoyl-L-alanyl-D-glutamate synthetase | ATP + D-Glutamate + UDP-N-acetylmuramoyl-L-alanine => ADP + H+ + Phosphate + UDP-N-acetylmuramoyl-L-alanyl-D-glutamate | cytosol | 6.3.2.9 | G_WP_000860123_1 | -
UDP-N-acetylmuramoyl-L-alanyl-D-glutamyl-meso-2,6-diaminopimelate synthetase | Meso-2,6-Diaminoheptanedioate + ATP + UDP-N-acetylmuramoyl-L-alanyl-D-glutamate => ADP + H+ + Phosphate + UDP-N-acetylmuramoyl-L-alanyl-D-gamma-glutamyl-meso-2,6-diaminopimelate | cytosol | 6.3.2.13 | G_WP_000766298_1 | -
Alpha-D-glucose cytidylyltransferase | CTP + D-Glucose 1-phosphate + H+ <=> Diphosphate + CDP-glucose | cytosol | 2.7.7.33 | G_WP_000648799_1 | -
CDP glucose 4 6 dehydratase | CDP-glucose => H2O + CDP-4-dehydro-6-deoxy-D-glucose | cytosol | 4.2.1.45 | - | -
CDP 4 dehydro 6 deoxyglucose reductase | H+ + NADH + CDP-4-dehydro-6-deoxy-D-glucose => H2O + NAD+ + CDP-4-dehydro-3-6-dideoxy-D-glucose | cytosol | - | - | -
CDP abequose synthase | H+ + NADH + CDP-4-dehydro-3-6-dideoxy-D-glucose => NAD+ + CDP-abequose | cytosol | - | - | -
Abequosyl transferase | CDP-abequose + Undecaprenyl diphosphate galactose-rhamnose-mannose => CDP + H+ + Undecaprenyl diphosphate galactose-rhamnose-mannose-abequose | cytosol | - | - | -
O-antigen Acetyl-Transferase | Acetyl-CoA + Undecaprenyl diphosphate galactose-rhamnose-mannose-abequose => CoA + Undecaprenyl diphosphate galactose-rhamnose-mannose-abequose-acetyl | cytosol | - | - | -
Glucose-1-phosphate thymidylyltransferase | DTTP + D-Glucose 1-phosphate + H+ => DTDPglucose + Diphosphate | cytosol | 2.7.7.24 | G_WP_000648799_1 or G_WP_000676174_1 | -
DTDPglucose 4,6-dehydratase | DTDPglucose => DTDP-4-dehydro-6-deoxy-D-glucose + H2O | cytosol | 4.2.1.46 | G_WP_000122126_1 or G_WP_000168678_1 or G_WP_000684392_1 or G_WP_001024158_1 | -
DTDP-4-dehydrorhamnose 3,5-epimerase | DTDP-4-dehydro-6-deoxy-D-glucose => DTDP-4-dehydro-6-deoxy-L-mannose | cytosol | 5.1.3.13 | G_WP_000451992_1 or G_WP_001024122_1 | -
DTDP-4-dehydrorhamnose reductase | DTDP-4-dehydro-6-deoxy-L-mannose + H+ + NADPH => DTDP-L-rhamnose + NADP+ | cytosol | 1.1.1.133 | G_WP_000664401_1 | -
Rhamnosyl transferase | DTDP-L-rhamnose + Undecaprenyl diphosphate galactose => DTDP + H+ + Undecaprenyl diphosphate galactose-rhamnose | cytosol | - | - | -
Mannosyl transferase | GDP-D-mannose + Undecaprenyl diphosphate galactose-rhamnose => GDP + H+ + Undecaprenyl diphosphate galactose-rhamnose-mannose | cytosol | - | - | -
UTP-glucose-1-phosphate uridylyltransferase (irreversible) | D-Glucose 1-phosphate + H+ + UTP => Diphosphate + UDPglucose | cytosol | 2.7.7.9 | G_WP_002081150_1 | -
UDPglucose 6-dehydrogenase | H2O + 2 NAD+ + UDPglucose => 3 H+ + 2 NADH + UDP-D-glucuronate | cytosol | 1.1.1.22 | G_WP_000287647_1 or G_WP_001103211_1 | -
Glutamine-fructose-6-phosphate transaminase | D-Fructose 6-phosphate + L-Glutamine => D-Glucosamine 6-phosphate + L-Glutamate | cytosol | 2.6.1.16 | G_WP_000334168_1 | -
Phosphoglucosamine mutase | D-Glucosamine 1-phosphate <=> D-Glucosamine 6-phosphate | cytosol | 5.4.2.10 | G_WP_000521474_1 | -
Glutamate racemase | D-Glutamate <=> L-Glutamate | cytosol | 5.1.1.3 | G_WP_000773996_1 | -
Murein D,D-carboxypeptidase (murein5p3p) (periplasm) | H2O + Two linked disacharide pentapeptide and tripeptide murein units (uncrosslinked, middle of chain) => D-Alanine + Two linked disacharide tetrapeptide and tripeptide murein units (uncrosslinked, middle of chain) | extracellular space | 3.4.16.4 | G_WP_000831994_1 | -
Myo-inositol 1-phosphatase | H2O + 1D-myo-Inositol 1-phosphate => Myo-Inositol + Phosphate | cytosol | 3.1.3.25 | G_WP_001158693_1 | -
Undecaprenyl-diphosphatase | H2O + Undecaprenyl diphosphate => H+ + Phosphate + Undecaprenyl phosphate | cytosol | - | G_WP_000010588_1 or G_WP_000434782_1 or G_WP_000796248_1 or G_WP_001104267_1 or G_WP_001104979_1 | -
Undecaprenol-phosphate galactosephosphotransferase | 2 H+ + Undecaprenyl phosphate + UDPgalactose => UMP + Undecaprenyl diphosphate galactose | cytosol | - | - | -

Genes: G_WP_000786062_1, G_WP_000161445_1, G_WP_001219730_1, G_WP_000141167_1, G_WP_000281994_1, G_WP_000980169_1, G_WP_000071036_1, G_WP_000648799_1, G_WP_000676174_1, G_WP_002081150_1, G_WP_000334168_1, G_WP_000773996_1, G_WP_000769281_1, G_WP_000831994_1, G_WP_001158693_1, G_WP_000893058_1, G_WP_000521474_1, G_WP_000451992_1, G_WP_001024122_1, G_WP_000664401_1, G_WP_000122126_1, G_WP_000168678_1, G_WP_000684392_1, G_WP_001024158_1, G_WP_000766298_1, G_WP_000140134_1, G_WP_000734425_1, G_WP_000411260_1, G_WP_000413260_1, G_WP_000724749_1, G_WP_001265415_1, G_WP_000860123_1, G_WP_000219470_1, G_WP_000437043_1, G_WP_001057094_1, G_WP_000010588_1, G_WP_000434782_1, G_WP_000796248_1, G_WP_001104267_1, G_WP_001104979_1, G_WP_000287647_1, G_WP_001103211_1, G_WP_000610682_1